Membrane Lipid Metabolism in Lactobacillus hilgardii DSM 20176 ATCC 8290
Subsystem of EMBL GEMs Lactobacillus hilgardii DSM 20176 ATCC 8290, a genome-scale metabolic model of Lactobacillus hilgardii DSM 20176 ATCC 8290. It holds 37 reactions and 10 genes.
The model file names no subsystems; reactions are grouped by the subsystem or pathway that their identifiers have in BiGG, VMH, KEGG or MetaCyc, so a group may be only a fragment of its pathway.

- 3-Oxododecanoyl-CoA + Coenzyme A -> Acetyl-CoA + Decanoyl-CoA (n-C10:0CoA) in the cytosol. Acetyl-CoA C-acyltransferase (decanoyl-CoA) (r) (EC 2.3.1.9), encoded by WP_003556198.1.
- 2 Acetyl-CoA <-> Acetoacetyl-CoA + Coenzyme A in the cytosol. Acetyl-CoA C-acetyltransferase (EC 2.3.1.9), encoded by WP_003556198.1.
- Acetoacetyl-CoA + H+ + Nicotinamide adenine dinucleotide - reduced <-> (S)-3-Hydroxybutanoyl-CoA + Nicotinamide adenine dinucleotide in the cytosol. 3-hydroxyacyl-CoA dehydrogenase (acetoacetyl-CoA) (EC 1.1.1.35), encoded by GQR93_RS14230.
- (S)-3-Hydroxybutanoyl-CoA + Nicotinamide adenine dinucleotide -> Acetoacetyl-CoA + H+ + Nicotinamide adenine dinucleotide - reduced in the cytosol. 3-hydroxyacyl-CoA dehydrogenase (acetoacetyl-CoA) (EC 1.1.1.35), no gene assigned.
- Acetyl-CoA + Butanoyl-CoA <-> 3-Oxohexanoyl-CoA + Coenzyme A in the cytosol. Acetyl-CoA C-acyltransferase (butanoyl-CoA) (r) (EC 2.3.1.9), encoded by WP_003556198.1.
- 3-Oxohexanoyl-CoA + H+ + Nicotinamide adenine dinucleotide - reduced <-> (S)-3-Hydroxyhexanoyl-CoA + Nicotinamide adenine dinucleotide in the cytosol. 3-hydroxyacyl-CoA dehydrogenase (3-oxohexanoyl-CoA) (EC 1.1.1.35), encoded by GQR93_RS14230.
- (S)-3-Hydroxyhexanoyl-CoA + Nicotinamide adenine dinucleotide -> 3-Oxohexanoyl-CoA + H+ + Nicotinamide adenine dinucleotide - reduced in the cytosol. 3-hydroxyacyl-CoA dehydrogenase (3-oxohexanoyl-CoA) (EC 1.1.1.35), no gene assigned.
- Acetyl-CoA + Hexanoyl-CoA (n-C6:0CoA) <-> 3-Oxooctanoyl-CoA + Coenzyme A in the cytosol. Acetyl-CoA C-acyltransferase (hexanoyl-CoA) (r) (EC 2.3.1.9), encoded by WP_003556198.1.
- 3-Oxooctanoyl-CoA + H+ + Nicotinamide adenine dinucleotide - reduced <-> (S)-3-Hydroxyoctanoyl-CoA + Nicotinamide adenine dinucleotide in the cytosol. 3-hydroxyacyl-CoA dehydrogenase (3-oxooctanoyl-CoA) (EC 1.1.1.35), encoded by GQR93_RS14230.
- (S)-3-Hydroxyoctanoyl-CoA <-> H2O + Trans-Oct-2-enoyl-CoA in the cytosol. 3-hydroxyacyl-CoA dehydratase (3-hydroxyoctanoyl-CoA) (EC 4.2.1.74), no gene assigned.
- Flavin adenine dinucleotide oxidized + Octanoyl-CoA (n-C8:0CoA) <-> Flavin adenine dinucleotide reduced + Trans-Oct-2-enoyl-CoA in the cytosol. Acyl-CoA dehydrogenase (octanoyl-CoA) (EC 1.3.99.3), no gene assigned.
- Acetyl-CoA + Octanoyl-CoA (n-C8:0CoA) <-> 3-Oxodecanoyl-CoA + Coenzyme A in the cytosol. Acetyl-CoA C-acyltransferase (octanoyl-CoA) (r) (EC 2.3.1.9), encoded by WP_003556198.1.
- 3-Oxodecanoyl-CoA + H+ + Nicotinamide adenine dinucleotide - reduced <-> (S)-3-Hydroxydecanoyl-CoA + Nicotinamide adenine dinucleotide in the cytosol. 3-hydroxyacyl-CoA dehydrogenase (3-oxodecanoyl-CoA) (EC 1.1.1.35), encoded by GQR93_RS14230.
- (S)-3-Hydroxydecanoyl-CoA <-> Trans-Dec-2-enoyl-CoA + H2O in the cytosol. 3-hydroxyacyl-CoA dehydratase (3-hydroxydecanoyl-CoA) (EC 4.2.1.74), no gene assigned.
- Decanoyl-CoA (n-C10:0CoA) + Flavin adenine dinucleotide oxidized <-> Trans-Dec-2-enoyl-CoA + Flavin adenine dinucleotide reduced in the cytosol. Acyl-CoA dehydrogenase (decanoyl-CoA) (EC 1.3.99.3), no gene assigned.
- Acetyl-CoA + Dodecanoyl-CoA (n-C12:0CoA) <-> 3-Oxotetradecanoyl-CoA + Coenzyme A in the cytosol. Acetyl-CoA C-acyltransferase (dodecanoyl-CoA) (r) (EC 2.3.1.9), encoded by WP_003556198.1.
- 3-Oxotetradecanoyl-CoA + H+ + Nicotinamide adenine dinucleotide - reduced <-> (S)-3-Hydroxytetradecanoyl-CoA + Nicotinamide adenine dinucleotide in the cytosol. 3-hydroxyacyl-CoA dehydrogenase (3-oxotetradecanoyl-CoA) (EC 1.1.1.35), encoded by GQR93_RS14230.
- (S)-3-Hydroxytetradecanoyl-CoA <-> H2O + Trans-Tetradec-2-enoyl-CoA in the cytosol. 3-hydroxyacyl-CoA dehydratase (3-hydroxytetradecanoyl-CoA) (EC 4.2.1.74), no gene assigned.
- Flavin adenine dinucleotide oxidized + Tetradecanoyl-CoA (n-C14:0CoA) <-> Flavin adenine dinucleotide reduced + Trans-Tetradec-2-enoyl-CoA in the cytosol. Acyl-CoA dehydrogenase (tetradecanoyl-CoA) (EC 1.3.99.3), no gene assigned.
- Acetyl-CoA + Tetradecanoyl-CoA (n-C14:0CoA) <-> 3-Oxohexadecanoyl-CoA + Coenzyme A in the cytosol. Acetyl-CoA C-acyltransferase (tetradecanoyl-CoA) (r) (EC 2.3.1.9), encoded by WP_003556198.1.
- 3-Oxohexadecanoyl-CoA + H+ + Nicotinamide adenine dinucleotide - reduced <-> (S)-3-Hydroxyhexadecanoyl-CoA + Nicotinamide adenine dinucleotide in the cytosol. 3-hydroxyacyl-CoA dehydrogenase (3-oxohexadecanoyl-CoA) (EC 1.1.1.35), encoded by GQR93_RS14230.
- (S)-3-Hydroxyhexadecanoyl-CoA <-> H2O + Trans-Hexadec-2-enoyl-CoA in the cytosol. 3-hydroxyacyl-CoA dehydratase (3-hydroxyhexadecanoyl-CoA) (EC 4.2.1.74), no gene assigned.
- Flavin adenine dinucleotide oxidized + Palmitoyl-CoA (n-C16:0CoA) <-> Flavin adenine dinucleotide reduced + Trans-Hexadec-2-enoyl-CoA in the cytosol. Acyl-CoA dehydrogenase (hexadecanoyl-CoA) (EC 1.3.99.3), no gene assigned.
- Hexadecenoyl-CoA (n-C16:1CoA) <-> Trans-Hexadec-2-enoyl-CoA in the cytosol. 3-cis-2-trans-enoyl-CoA isomerase (EC 5.3.3.8), no gene assigned.
- 3-Oxooctadecanoyl-CoA + Coenzyme A <-> Acetyl-CoA + Palmitoyl-CoA (n-C16:0CoA) in the cytosol. Acetyl-CoA acyltransferase (hexadecanoyl-CoA), (r), encoded by WP_003556198.1.
- Acetyl-CoA + ATP + Bicarbonate -> ADP + H+ + Malonyl-CoA + Phosphate in the cytosol. Acetyl-CoA carboxylase (EC 6.4.1.2), encoded by WP_003559622.1 and WP_003635718.1 and WP_003635720.1 and WP_040472774.1.
- Acyl carrier protein + Malonyl-CoA <-> Coenzyme A + Malonyl-[acyl-carrier protein] in the cytosol. Malonyl-CoA-ACP transacylase (EC 2.3.1.86), encoded by WP_003635711.1 or (WP_003560620.1 and WP_003635711.1).
- Acetyl-ACP + H+ + Malonyl-[acyl-carrier protein] -> Acyl carrier protein + Acetoacetyl-ACP + CO2 in the cytosol. Beta-ketoacyl-ACP synthase (EC 2.3.1.86), encoded by WP_003635709.1 or WP_003635712.1.
- Acyl carrier protein + Acetyl-CoA <-> Acetyl-ACP + Coenzyme A in the cytosol. Acetyl-CoA ACP transacylase (EC 2.3.1.86), encoded by WP_003635709.1 or WP_003635712.1 or (WP_003560620.1 and WP_003635709.1).
- Acetyl-CoA + H+ + Malonyl-[acyl-carrier protein] -> Acetoacetyl-ACP + CO2 + Coenzyme A in the cytosol. Beta-ketoacyl-ACP synthase (2) (EC 2.3.1.180), encoded by WP_003635709.1 or WP_003635712.1.
- H+ + Malonyl-[acyl-carrier protein] -> Acetyl-ACP + CO2 in the cytosol. Malonyl-ACP decarboxylase (EC 4.1.1.87), encoded by WP_003635709.1 or WP_003635712.1.
- Dodecanoyl-CoA (n-C12:0CoA) + Flavin adenine dinucleotide oxidized -> Trans-Dodec-2-enoyl-CoA + Flavin adenine dinucleotide reduced in the cytosol. Acyl-CoA dehydrogenase (dodecanoyl-CoA) (EC 1.3.99.3), no gene assigned.
- (S)-3-Hydroxydodecanoyl-CoA <-> Trans-Dodec-2-enoyl-CoA + H2O in the cytosol. 3-hydroxyacyl-CoA dehydratase (3-hydroxydodecanoyl-CoA) (EC 4.2.1.74), no gene assigned.
- Flavin adenine dinucleotide oxidized + Stearoyl-CoA (n-C18:0CoA) <-> Flavin adenine dinucleotide reduced + Trans-Octadec-2-enoyl-CoA in the cytosol. Acyl-CoA dehydrogenase (octadecanoyl-CoA), no gene assigned.
- (S)-3-Hydroxyoctadecanoyl-CoA <-> H2O + Trans-Octadec-2-enoyl-CoA in the cytosol. 3-hydroxyacyl-CoA dehydratase (3-hydroxyoctadecanoyl-CoA) (EC 4.2.1.134), no gene assigned.
- 3-Oxododecanoyl-CoA + H+ + Nicotinamide adenine dinucleotide - reduced <-> (S)-3-Hydroxydodecanoyl-CoA + Nicotinamide adenine dinucleotide in the cytosol. 3-hydroxyacyl-CoA dehydrogenase (3-oxododecanoyl-CoA) (EC 1.1.1.35), encoded by GQR93_RS14230.
- 3-Oxooctadecanoyl-CoA + H+ + Nicotinamide adenine dinucleotide - reduced <-> (S)-3-Hydroxyoctadecanoyl-CoA + Nicotinamide adenine dinucleotide in the cytosol. 3-hydroxyacyl-CoA dehydrogenase (3-oxooctadecanoyl-CoA), peroxisomal (EC 1.1.1.35), encoded by GQR93_RS14230.